One subsystem of GCA_029023865.1 (dienerlab/2026_strain_course), a genome-scale metabolic model of an organism or community that the file does not name: 19 reactions and 2 genes.

1. Succinyl-CoA:acetyl-CoA C-acyltransferase, EC 2.3.1.16, 2.3.1.9
   CoA + 3-Oxoadipyl-CoA -> Acetyl-CoA + Succinyl-CoA  (cytosol)
   Genes: CP118969_1_609 or CP118969_1_855

2. acetyl-CoA:propanoyl-CoA 2-C-acetyltransferase, EC 2.3.1.16, 2.3.1.9
   Acetyl-CoA + Propionyl-CoA <-> CoA + 2-Methylacetoacetyl-CoA  (cytosol)
   Genes: CP118969_1_609 or CP118969_1_855

3. butanoyl-CoA:acetyl-CoA C-butanoyltransferase, EC 2.3.1.16, 2.3.1.9
   Acetyl-CoA + Butyryl-CoA <-> CoA + 3-Oxohexanoyl-CoA  (cytosol)
   Genes: CP118969_1_609 or CP118969_1_855

4. Octanoyl-CoA:acetyl-CoA C-acyltransferase, EC 2.3.1.16, 2.3.1.9
   Acetyl-CoA + Octanoyl-CoA <-> CoA + 3-Oxodecanoyl-CoA  (cytosol)
   Genes: CP118969_1_609 or CP118969_1_855

5. myristoyl-CoA:acetylCoA C-myristoyltransferase, EC 2.3.1.16, 2.3.1.9
   Acetyl-CoA + Myristoyl-CoA <-> CoA + 3-Oxopalmitoyl-CoA  (cytosol)
   Genes: CP118969_1_609 or CP118969_1_855

6. Decanoyl-CoA:acetyl-CoA C-acyltransferase, EC 2.3.1.16, 2.3.1.9
   Acetyl-CoA + Decanoyl-CoA <-> CoA + 3-Oxododecanoyl-CoA  (cytosol)
   Genes: CP118969_1_609 or CP118969_1_855

7. Hexanoyl-CoA:acetyl-CoA C-acyltransferase, EC 2.3.1.16, 2.3.1.9
   Acetyl-CoA + Hexanoyl-CoA <-> CoA + 3-Oxooctanoyl-CoA  (cytosol)
   Genes: CP118969_1_609 or CP118969_1_855

8. rxn03796, EC 2.3.1.16, 2.3.1.9
   CoA + Benzoyl acetyl-CoA <-> H+ + Acetyl-CoA + Benzoyl-CoA  (cytosol)
   Genes: CP118969_1_609 or CP118969_1_855

9. Acyl-CoA:acetyl-CoA C-acyltransferase, EC 2.3.1.16, 2.3.1.9
   Acetyl-CoA + Acyl-CoA <-> CoA + 3-Oxoacyl-CoA  (cytosol)
   Genes: CP118969_1_609 or CP118969_1_855

10. Lauroyl-CoA:acetyl-CoA C-acyltransferase, EC 2.3.1.16, 2.3.1.9
   Acetyl-CoA + Lauroyl-CoA <-> CoA + 3-Oxotetradecanoyl-CoA  (cytosol)
   Genes: CP118969_1_609 or CP118969_1_855

11. rxn07681, EC 2.3.1.16, 2.3.1.9
   Acetyl-CoA + OPC6-CoA <-> CoA + 3-Oxo-OPC8-CoA  (cytosol)
   Genes: CP118969_1_609 or CP118969_1_855

12. rxn07685, EC 2.3.1.16, 2.3.1.9
   Acetyl-CoA + OPC4-CoA <-> CoA + 3-Oxo-OPC6-CoA  (cytosol)
   Genes: CP118969_1_609 or CP118969_1_855

13. rxn07689, EC 2.3.1.16, 2.3.1.9
   Acetyl-CoA + (+)-7-Isojasmonic acid CoA <-> CoA + 3-Oxo-OPC4-CoA  (cytosol)
   Genes: CP118969_1_609 or CP118969_1_855

14. rxn07727, EC 2.3.1.16, 2.3.1.9
   Acetyl-CoA + (4Z,7Z,10Z,13Z,16Z,19Z)-Docosahexaenoyl-CoA <-> CoA + (6Z,9Z,12Z,15Z,18Z,21Z)-3-Oxotetracosahexa-6,9,12,15,18,21-enoyl-CoA  (cytosol)
   Genes: CP118969_1_609 or CP118969_1_855

15. rxn07743, EC 2.3.1.16, 2.3.1.9
   Acetyl-CoA + (4Z,7Z,10Z,13Z,16Z)-Docosapentaenoyl-CoA <-> CoA + (6Z,9Z,12Z,15Z,18Z)-3-Oxotetracosapenta-6,9,12,15,18-enoyl-CoA  (cytosol)
   Genes: CP118969_1_609 or CP118969_1_855

16. 7-methyl-3-oxo-6-octenoyl-CoA:acetyl-CoA C-acyltransferase, EC 2.3.1.16, 2.3.1.9
   CoA + 7-Methyl-3-oxo-6-octenoyl-CoA <-> Acetyl-CoA + 5-Methylhex-4-enoyl-CoA  (cytosol)
   Genes: CP118969_1_609 or CP118969_1_855

17. 3-methylcrotonyl-CoA:acetyl-CoA C-acyltransferase, EC 2.3.1.16, 2.3.1.9
   CoA + 5-Methyl-3-oxo-4-hexenoyl-CoA <-> H+ + Acetyl-CoA + Dimethylacryloyl-CoA  (cytosol)
   Genes: CP118969_1_609 or CP118969_1_855

18. acetyl-CoA C-acyltransferase, putative / 3-ketoacyl-CoA thiolase, putative, EC 2.3.1.16, 2.3.1.9
   CoA + 3alpha,7alpha-Dihydroxy-5beta-24-oxocholestanoyl-CoA -> Propionyl-CoA + Chenodeoxyglycocholoyl-CoA  (cytosol)
   Genes: CP118969_1_609 or CP118969_1_855

19. 3-ketoacyl-CoA thiolase, EC 2.3.1.16, 2.3.1.9
   CoA + 3-Oxostearoyl-CoA -> H+ + Acetyl-CoA + Palmitoyl-CoA  (cytosol)
   Genes: CP118969_1_609 or CP118969_1_855

Genes: CP118969_1_609, CP118969_1_855

Subsystem: cholesterol degradation to androstenedione I (cholesterol oxidase)